Cardiolipin Biosynthesis CL(a-13:0/a-25:0/a-13:0/a-17:0) (SMP0044955, PW045859)

Organism: Homo sapiens
Category: Disease

Reactions and transport
1. NADH + Dihydroxyacetone phosphate + Hydrogen Ion => NAD + Glycerol 3-phosphate; catalysed by Glycerol-3-phosphate dehydrogenase [NAD(+)], cytoplasmic (GPD1)
2. Anteisotridecanoyl-CoA + Glycerol 3-phosphate => Coenzyme A + LPA(a-13:0/0:0); catalysed by Glycerol-3-phosphate acyltransferase 1, mitochondrial (GPAM)
3. Anteisopentacosanoyl-CoA + LPA(a-13:0/0:0) => Coenzyme A + PA(a-13:0/a-25:0); catalysed by 1-acyl-sn-glycerol-3-phosphate acyltransferase epsilon (AGPAT5)
4. Cytidine triphosphate + PA(a-13:0/a-25:0) => CDP-DG(a-13:0/a-25:0) + Pyrophosphate; catalysed by Phosphatidate cytidylyltransferase 2 (CDS2); EC 2.7.7.41
5. CDP-DG(a-13:0/a-25:0) + Glycerol 3-phosphate => PGP(a-13:0/a-25:0) + Cytidine monophosphate; catalysed by CDP-diacylglycerol--glycerol-3-phosphate 3-phosphatidyltransferase, mitochondrial (PGS1); EC 2.7.8.5
6. PGP(a-13:0/a-25:0) + Water => PG(a-13:0/a-25:0) + Phosphate; catalysed by Phosphatidylglycerophosphatase and protein-tyrosine phosphatase 1 (PTPMT1)
7. CDP-DG(a-13:0/a-17:0) + PG(a-13:0/a-25:0) => Cytidine monophosphate + CL(a-13:0/a-25:0/a-13:0/a-17:0); catalysed by Cardiolipin synthase (CRLS1)

Linked pathways
Glycolysis via Dihydroxyacetone phosphate

Proteins
Phosphatidate cytidylyltransferase 2 (CDS2, O95674); Cardiolipin synthase (CRLS1, Q9UJA2); CDP-diacylglycerol--glycerol-3-phosphate 3-phosphatidyltransferase, mitochondrial (PGS1, Q32NB8); Glycerol-3-phosphate acyltransferase 1, mitochondrial (GPAM, Q9HCL2); Glycerol-3-phosphate dehydrogenase [NAD(+)], cytoplasmic (GPD1, P21695); Phosphatidylglycerophosphatase and protein-tyrosine phosphatase 1 (PTPMT1, Q8WUK0); 1-acyl-sn-glycerol-3-phosphate acyltransferase epsilon (AGPAT5, Q9NUQ2)

Metabolites
Anteisopentacosanoyl-CoA; Anteisotridecanoyl-CoA; CDP-DG(a-13:0/a-17:0); CDP-DG(a-13:0/a-25:0); CL(a-13:0/a-25:0/a-13:0/a-17:0); Coenzyme A; Cytidine monophosphate; Cytidine triphosphate; Dihydroxyacetone phosphate; Glycerol 3-phosphate; Hydrogen Ion; LPA(a-13:0/0:0); NAD; NADH; PA(a-13:0/a-25:0); PG(a-13:0/a-25:0); PGP(a-13:0/a-25:0); Phosphate; Pyrophosphate; Water

Summary
Cardiolipin (CL) is an important component of the inner mitochondrial membrane where it constitutes about 20% of the total lipid composition. It is essential for the optimal function of numerous enzymes that are involved in mitochondrial energy metabolism. (Wikipedia) Cardiolipin biosynthesis occurs mainly in the mitochondria, but there also exists an alternative synthesis route for CDP-diacylglycerol that takes place in the endoplasmic reticulum. This second route may supplement this pathway. All membrane-localized enzymes are coloured dark green in the image. First, dihydroxyacetone phosphate (or glycerone phosphate) from glycolysis is used by the cytosolic enzyme glycerol-3-phosphate dehydrogenase [NAD(+)] to synthesize sn-glycerol 3-phosphate. Second, the mitochondrial outer membrane enzyme glycerol-3-phosphate acyltransferase esterifies an acyl-group to the sn-1 position of sn-glycerol 3-phosphate to form 1-acyl-sn-glycerol 3-phosphate (lysophosphatidic acid or LPA). Third, the enzyme 1-acyl-sn-glycerol-3-phosphate acyltransferase converts LPA into phosphatidic acid (PA or 1,2-diacyl-sn-glycerol 3-phosphate) by esterifying an acyl-group to the sn-2 position of the glycerol backbone. PA is then transferred to the inner mitochondrial membrane to continue cardiolipin synthesis. Fourth, magnesium-dependent phosphatidate cytidylyltransferase catalyzes the conversion of PA into CDP-diacylglycerol. Fifth, CDP-diacylglycerol--glycerol-3-phosphate 3-phosphatidyltransferase synthesizes phosphatidylglycerophosphate (PGP). Sixth, phosphatidylglycerophosphatase and protein-tyrosine phosphatase dephosphorylates PGP to form phosphatidylglycerol (PG). Last, cardiolipin synthase catalyzes the synthesis of cardiolipin by transferring a phosphatidyl group from a second CDP-diacylglycerol to PG. It requires a divalent metal cation cofactor. Newly synthesized cardiolipins undergo remodeling, a process carried out by the enzyme tafazzin. A mutated tafazzin gene disrupts this post-synthetic remodeling and causes Barth syndrome (BTHS), an X-linked human disease (PMID: 16973164). BTHS patients seem to lack acyl specificity and consequently, many potential cardiolipin species can exist (PMID: 16226238).

References
PMID 16678169, PMID 21173190, PMID 22409430, PMID 18238778, PMID 16460752, PMID 24549054, PMID 7772607, PMID 14702039, PMID 17974005